blankName (saracardoso/Metabolic_Models): Heme synthesis
Organism: Homo sapiens
4 reactions and 2 genes.

reaction | equation | compartment | EC | gene rule | PMID
MAR01643: Protoporphyrinogen Oxidase, Mitochondrial | 3 O2 + 2 protoporphyrinogen IX → 6 H2O + 2 protoporphyrin | mitochondria | 1.3.3.4 | PPOX | 8771201 Closed in the default model.
MAR01044: Ferrochelatase, Mitochondrial | Fe2+ + protoporphyrin → 2 H+ + heme | mitochondria | 4.99.1.1 | FECH | 7983009 Closed in the default model.
MAR11316: Protoporphyrinogen Oxidase (Aerobic) | 1.5 O2 + protoporphyrinogen IX → 3 H2O + protoporphyrin | cytosol | - | - | 21749716 Closed in the default model.
MAR11406: Ferrochelatase, Cytosol | Fe2+ + protoporphyrin → 2 H+ + heme | cytosol | - | - | 21749716